Biosynthesis of cofactors - Butyricimonas virosa
KEGG pathway bvir01240
Organism: Butyricimonas virosa (Prokaryotes > Bacteria > Bacteroidota > Butyricimonas)
Projected from a reference pathway through KEGG orthologs, so not all of it need apply to this organism.
Class: Pathway map

Cobalamin biosynthesis, cobyrinate a,c-diamide => cobalamin (module M00122, complete in this genome):
1) Cob(II)yrinate a,c diamide => Adenosyl cobyrinate a,c diamide. 2 ATP + 2 Cob(II)yrinate a,c diamide + [Reduced NADPH---hemoprotein reductase] <=> 2 Triphosphate + 2 Adenosyl cobyrinate a,c diamide + [Oxidized NADPH---hemoprotein reductase] (R12184, EC 2.5.1.17). Catalysed by cob(I)alamin adenosyltransferase: I6J59_05000, I6J59_06460.
2) Adenosyl cobyrinate a,c diamide => Adenosyl cobyrinate hexaamide. Adenosyl cobyrinate a,c diamide + 4 L-Glutamine + 4 ATP + 4 H2O <=> Adenosyl cobyrinate hexaamide + 4 L-Glutamate + 4 Orthophosphate + 4 ADP (R05225, EC 6.3.5.10). Catalysed by adenosylcobyric acid synthase: I6J59_04995.
3) Adenosyl cobyrinate hexaamide => Adenosyl cobinamide. ATP + Adenosyl cobyrinate hexaamide + (R)-1-Aminopropan-2-ol <=> ADP + Orthophosphate + Adenosyl cobinamide (R07302, EC 6.3.1.10). Catalysed by adenosylcobinamide-phosphate synthase: cobD (I6J59_04985).
4) Adenosyl cobinamide => Adenosyl cobinamide phosphate. Adenosyl cobinamide + ATP <=> Adenosyl cobinamide phosphate + ADP (R05221, EC 2.7.1.156). Catalysed by adenosylcobinamide kinase / adenosylcobinamide-phosphate guanylyltransferase: I6J59_05015. Alternatively: Adenosyl cobinamide + GTP <=> Adenosyl cobinamide phosphate + GDP (R06558, EC 2.7.1.156). Catalysed by adenosylcobinamide kinase / adenosylcobinamide-phosphate guanylyltransferase: I6J59_05015.
- Alternative to steps 3-4: Adenosyl cobyrinate hexaamide => Adenosyl cobinamide phosphate. Adenosyl cobyrinate hexaamide + D-1-Aminopropan-2-ol O-phosphate + ATP <=> Adenosyl cobinamide phosphate + ADP + Orthophosphate (R06529, EC 6.3.1.10). Catalysed by adenosylcobinamide-phosphate synthase: cobD.
5) Adenosyl cobinamide phosphate => Adenosine-GDP-cobinamide. Adenosyl cobinamide phosphate + GTP <=> Adenosine-GDP-cobinamide + Diphosphate (R05222, EC 2.7.7.62). Catalysed by adenosylcobinamide kinase / adenosylcobinamide-phosphate guanylyltransferase: I6J59_05015.
6) New starting compound: Dimethylbenzimidazole => N1-(5-Phospho-alpha-D-ribosyl)-5,6-dimethylbenzimidazole. Nicotinate D-ribonucleotide + Dimethylbenzimidazole <=> Nicotinate + N1-(5-Phospho-alpha-D-ribosyl)-5,6-dimethylbenzimidazole + H+ (R04148, EC 2.4.2.21). Catalysed by nicotinate-nucleotide--dimethylbenzimidazole phosphoribosyltransferase: cobT (I6J59_05020).
7) N1-(5-Phospho-alpha-D-ribosyl)-5,6-dimethylbenzimidazole => alpha-Ribazole. N1-(5-Phospho-alpha-D-ribosyl)-5,6-dimethylbenzimidazole + H2O <=> alpha-Ribazole + Orthophosphate (R04594, EC 3.1.3.73). Catalysed by alpha-ribazole phosphatase: cobC (I6J59_05085).
8) Adenosine-GDP-cobinamide + alpha-Ribazole => Cobamide coenzyme. Cobamide coenzyme + GMP <=> Adenosine-GDP-cobinamide + alpha-Ribazole (R05223, EC 2.7.8.26). Catalysed by adenosylcobinamide-GDP ribazoletransferase: cobS (I6J59_05025).

Tetrahydrofolate biosynthesis, GTP => THF (module M00126, complete in this genome):
1) GTP => Formamidopyrimidine nucleoside triphosphate. GTP + H2O <=> Formamidopyrimidine nucleoside triphosphate (R00428, EC 3.5.4.16). Catalysed by GTP cyclohydrolase IA: folE (I6J59_18045).
2) Formamidopyrimidine nucleoside triphosphate => 2,5-Diaminopyrimidine nucleoside triphosphate. Formamidopyrimidine nucleoside triphosphate + H2O <=> 2,5-Diaminopyrimidine nucleoside triphosphate + Formate (R05046, EC 3.5.4.16). Catalysed by GTP cyclohydrolase IA: folE.
3) 2,5-Diaminopyrimidine nucleoside triphosphate <=> 2,5-Diamino-6-(5'-triphosphoryl-3',4'-trihydroxy-2'-oxopentyl)-amino-4-oxopyrimidine (R05048, EC 3.5.4.16). Catalysed by GTP cyclohydrolase IA: folE.
4) 2,5-Diamino-6-(5'-triphosphoryl-3',4'-trihydroxy-2'-oxopentyl)-amino-4-oxopyrimidine => 7,8-Dihydroneopterin 3'-triphosphate. 7,8-Dihydroneopterin 3'-triphosphate + H2O <=> 2,5-Diamino-6-(5'-triphosphoryl-3',4'-trihydroxy-2'-oxopentyl)-amino-4-oxopyrimidine (R04639, EC 3.5.4.16). Catalysed by GTP cyclohydrolase IA: folE.
5) 7,8-Dihydroneopterin 3'-triphosphate => Dihydroneopterin phosphate. Reaction R04638. No gene is listed for this step.
6) Dihydroneopterin phosphate => 7,8-Dihydroneopterin. Reaction R04621. No gene is listed for this step.
- Alternative to steps 5-6: 7,8-Dihydroneopterin 3'-triphosphate => 7,8-Dihydroneopterin. 7,8-Dihydroneopterin 3'-triphosphate + 3 H2O <=> 7,8-Dihydroneopterin + 3 Orthophosphate (R04620, EC 3.1.3.1). Catalysed by alkaline phosphatase: I6J59_19130.
7) 7,8-Dihydroneopterin => 6-(Hydroxymethyl)-7,8-dihydropterin. 7,8-Dihydroneopterin <=> Glycolaldehyde + 6-(Hydroxymethyl)-7,8-dihydropterin (R03504, EC 4.1.2.25). Catalysed by 7,8-dihydroneopterin aldolase/epimerase/oxygenase: folB (I6J59_19000).
8) 6-(Hydroxymethyl)-7,8-dihydropterin => 6-Hydroxymethyl-7,8-dihydropterin diphosphate. ATP + 6-(Hydroxymethyl)-7,8-dihydropterin <=> AMP + 6-Hydroxymethyl-7,8-dihydropterin diphosphate (R03503, EC 2.7.6.3). Catalysed by 2-amino-4-hydroxy-6-hydroxymethyldihydropteridine diphosphokinase: folK (I6J59_18725).
9) From the product of step 7: 6-(Hydroxymethyl)-7,8-dihydropterin => Dihydropteroate. 6-(Hydroxymethyl)-7,8-dihydropterin + 4-Aminobenzoate <=> Dihydropteroate + H2O (R03066, EC 2.5.1.15). Catalysed by dihydropteroate synthase: folP (I6J59_14390).
10) From the product of step 8: 6-Hydroxymethyl-7,8-dihydropterin diphosphate => Dihydropteroate. 6-Hydroxymethyl-7,8-dihydropterin diphosphate + 4-Aminobenzoate <=> Diphosphate + Dihydropteroate (R03067, EC 2.5.1.15). Catalysed by dihydropteroate synthase: folP.
11) Dihydropteroate => Dihydrofolate. ATP + Dihydropteroate + L-Glutamate <=> ADP + Orthophosphate + Dihydrofolate (R02237, EC 6.3.2.12, 6.3.2.17). Catalysed by dihydrofolate synthase / folylpolyglutamate synthase: I6J59_10760.
12) Dihydrofolate <=> Tetrahydrofolate. Tetrahydrofolate + NAD+ <=> Dihydrofolate + NADH + H+ (R00936, EC 1.5.1.3). Catalysed by dihydrofolate reductase: I6J59_07095. Alternatively: Tetrahydrofolate + NADP+ <=> Dihydrofolate + NADPH + H+ (R00939, EC 1.5.1.3). Catalysed by dihydrofolate reductase: I6J59_07095.

De novo pyrimidine biosynthesis, glutamine (+ PRPP) => UMP (module M00051, complete in this genome):
1) L-Glutamine => Carbamoyl phosphate. 2 ATP + L-Glutamine + HCO3- + H2O <=> 2 ADP + Orthophosphate + L-Glutamate + Carbamoyl phosphate (R00575, EC 6.3.5.5). Catalysed by carbamoyl-phosphate synthase large subunit: carB (I6J59_03080); carbamoyl-phosphate synthase small subunit: carA (I6J59_03075).
2) Carbamoyl phosphate => N-Carbamoyl-L-aspartate. Carbamoyl phosphate + L-Aspartate <=> Orthophosphate + N-Carbamoyl-L-aspartate (R01397, EC 2.1.3.2). Catalysed by aspartate carbamoyltransferase catalytic subunit: pyrB (I6J59_16960); aspartate carbamoyltransferase regulatory subunit: I6J59_16955.
3) N-Carbamoyl-L-aspartate => (S)-Dihydroorotate. (S)-Dihydroorotate + H2O <=> N-Carbamoyl-L-aspartate (R01993, EC 3.5.2.3). Catalysed by dihydroorotase: I6J59_06490.
4) (S)-Dihydroorotate => Orotate. (S)-Dihydroorotate + Fumarate <=> Orotate + Succinate (R01867, EC 1.3.98.1). Catalysed by dihydroorotate dehydrogenase (fumarate): I6J59_10440. Alternatively: (S)-Dihydroorotate + NAD+ <=> Orotate + H+ + NADH (R01869, EC 1.3.1.14). Catalysed by dihydroorotate dehydrogenase electron transfer subunit: I6J59_12050; dihydroorotate dehydrogenase (NAD+) catalytic subunit: I6J59_12045.
5) Orotate + 5-Phospho-alpha-D-ribose 1-diphosphate => Orotidine 5'-phosphate. Orotidine 5'-phosphate + Diphosphate <=> Orotate + 5-Phospho-alpha-D-ribose 1-diphosphate (R01870, EC 2.4.2.10). Catalysed by orotate phosphoribosyltransferase: I6J59_18165.
6) Orotidine 5'-phosphate => UMP. Orotidine 5'-phosphate <=> UMP + CO2 (R00965, EC 4.1.1.23). Catalysed by orotidine-5'-phosphate decarboxylase: pyrF (I6J59_18405).

NAD biosynthesis, aspartate => quinolinate => NAD (module M00115, complete in this genome):
1) L-Aspartate => Iminoaspartate. L-Aspartate + Oxygen <=> Iminoaspartate + Hydrogen peroxide (R00481, EC 1.4.3.16). Catalysed by L-aspartate oxidase: nadB (I6J59_13320).
2) Iminoaspartate => Quinolinate. Quinolinate + 2 H2O + Orthophosphate <=> Iminoaspartate + Glycerone phosphate (R04292, EC 2.5.1.72). Catalysed by quinolinate synthase: nadA (I6J59_13330).
3) Quinolinate => Nicotinate D-ribonucleotide. Nicotinate D-ribonucleotide + Diphosphate + CO2 <=> Quinolinate + 5-Phospho-alpha-D-ribose 1-diphosphate (R03348, EC 2.4.2.19). Catalysed by nicotinate-nucleotide pyrophosphorylase (carboxylating): nadC (I6J59_13325).
4) Nicotinate D-ribonucleotide => Deamino-NAD+. ATP + Nicotinate D-ribonucleotide <=> Diphosphate + Deamino-NAD+ (R03005, EC 2.7.7.18). Catalysed by nicotinate-nucleotide adenylyltransferase: I6J59_01885.
5) Deamino-NAD+ => NAD+. ATP + Deamino-NAD+ + L-Glutamine + H2O <=> AMP + Diphosphate + NAD+ + L-Glutamate (R00257, EC 6.3.5.1). Catalysed by NAD+ synthase (glutamine-hydrolysing): I6J59_07030.

Coenzyme A biosynthesis, pantothenate => CoA (module M00120, complete in this genome):
1) Pantothenate => D-4'-Phosphopantothenate. ATP + Pantothenate <=> ADP + D-4'-Phosphopantothenate (R03018, EC 2.7.1.33). Catalysed by type III pantothenate kinase: I6J59_00105.
2) D-4'-Phosphopantothenate => (R)-4'-Phosphopantothenoyl-L-cysteine. CTP + D-4'-Phosphopantothenate + L-Cysteine <=> CMP + Diphosphate + (R)-4'-Phosphopantothenoyl-L-cysteine (R04231, EC 6.3.2.5). Catalysed by phosphopantothenoylcysteine decarboxylase / phosphopantothenate---cysteine ligase: coaBC (I6J59_16965).
3) (R)-4'-Phosphopantothenoyl-L-cysteine => Pantetheine 4'-phosphate. (R)-4'-Phosphopantothenoyl-L-cysteine <=> Pantetheine 4'-phosphate + CO2 (R03269, EC 4.1.1.36). Catalysed by phosphopantothenoylcysteine decarboxylase / phosphopantothenate---cysteine ligase: coaBC.
4) Pantetheine 4'-phosphate => Dephospho-CoA. ATP + Pantetheine 4'-phosphate <=> Diphosphate + Dephospho-CoA (R03035, EC 2.7.7.3). Catalysed by pantetheine-phosphate adenylyltransferase: coaD (I6J59_14815).
5) Dephospho-CoA => CoA. ATP + Dephospho-CoA <=> ADP + CoA (R00130, EC 2.7.1.24). Catalysed by dephospho-CoA kinase: I6J59_07200.

Biotin biosynthesis, pimeloyl-ACP/CoA => biotin (module M00123, complete in this genome):
1) Pimeloyl-[acyl-carrier protein] => 8-Amino-7-oxononanoate. Pimeloyl-[acyl-carrier protein] + L-Alanine <=> 8-Amino-7-oxononanoate + Acyl-carrier protein + CO2 (R10124, EC 2.3.1.47). Catalysed by 8-amino-7-oxononanoate synthase: I6J59_12690.
2) New starting compound: Pimeloyl-CoA => 8-Amino-7-oxononanoate. Pimeloyl-CoA + L-Alanine <=> 8-Amino-7-oxononanoate + CoA + CO2 (R03210, EC 2.3.1.47). Catalysed by 8-amino-7-oxononanoate synthase: I6J59_12690.
3) 8-Amino-7-oxononanoate => 7,8-Diaminononanoate. S-Adenosyl-L-methionine + 8-Amino-7-oxononanoate <=> S-Adenosyl-4-methylthio-2-oxobutanoate + 7,8-Diaminononanoate (R03231, EC 2.6.1.62). Catalysed by adenosylmethionine---8-amino-7-oxononanoate aminotransferase: bioA (I6J59_12695).
4) 7,8-Diaminononanoate => Dethiobiotin. ATP + 7,8-Diaminononanoate + CO2 <=> ADP + Orthophosphate + Dethiobiotin (R03182, EC 6.3.3.3). Catalysed by dethiobiotin synthetase: bioD (I6J59_12675).
5) Dethiobiotin => Biotin. Dethiobiotin + Sulfur donor + 2 S-Adenosyl-L-methionine + 2 e- + 2 H+ <=> Biotin + 2 L-Methionine + 2 5'-Deoxyadenosine (R01078, EC 2.8.1.6). Catalysed by biotin synthase: bioB (I6J59_12700), hydE (I6J59_16995).

C1-unit interconversion, prokaryotes (module M00140, complete in this genome):
1) Tetrahydrofolate => 5,10-Methylenetetrahydrofolate. 5,10-Methylenetetrahydrofolate + Glycine + H2O <=> Tetrahydrofolate + L-Serine (R00945, EC 2.1.2.1). Catalysed by glycine hydroxymethyltransferase: I6J59_10710.
2) 5,10-Methylenetetrahydrofolate <=> 5,10-Methenyltetrahydrofolate. 5,10-Methylenetetrahydrofolate + NADP+ <=> 5,10-Methenyltetrahydrofolate + NADPH (R01220, EC 1.5.1.5). Catalysed by methylenetetrahydrofolate dehydrogenase (NADP+) / methenyltetrahydrofolate cyclohydrolase: folD (I6J59_07270).
3) 5,10-Methenyltetrahydrofolate <=> 10-Formyltetrahydrofolate. 5,10-Methenyltetrahydrofolate + H2O <=> 10-Formyltetrahydrofolate + H+ (R01655, EC 3.5.4.9). Catalysed by methylenetetrahydrofolate dehydrogenase (NADP+) / methenyltetrahydrofolate cyclohydrolase: folD.
4) 10-Formyltetrahydrofolate => Tetrahydrofolate. Tetrahydrofolate + Formate + ATP <=> ADP + Orthophosphate + 10-Formyltetrahydrofolate (R00943, EC 6.3.4.3). Catalysed by formate--tetrahydrofolate ligase: I6J59_11770.

Lipoic acid biosynthesis, plants and bacteria, octanoyl-ACP => dihydrolipoyl-E2/H (module M00881, complete in this genome):
1) Octanoyl-[acp] => [Lipoyl-carrier protein E2]-N6-octanoyl-L-lysine. Octanoyl-[acp] + Lipoyl-carrier protein E2 <=> [Lipoyl-carrier protein E2]-N6-octanoyl-L-lysine + Acyl-carrier protein (R12427, EC 2.3.1.181). Catalysed by lipoyl(octanoyl) transferase: lipB (I6J59_11660).
2) [Lipoyl-carrier protein E2]-N6-octanoyl-L-lysine => Enzyme N6-(dihydrolipoyl)lysine. [Lipoyl-carrier protein E2]-N6-octanoyl-L-lysine + [Fe-S] cluster scaffold protein carrying a [4Fe-4S]2+ cluster + 2 S-Adenosyl-L-methionine + 2 Reduced [2Fe-2S] ferredoxin + 8 H+ <=> Enzyme N6-(dihydrolipoyl)lysine + [Fe-S] cluster scaffold protein + 2 Hydrogen sulfide + 4 Fe2+ + 2 L-Methionine + 2 5'-Deoxyadenosine + 2 Oxidized [2Fe-2S] ferredoxin (R12423, EC 2.8.1.8). Catalysed by lipoyl synthase: lipA (I6J59_11655).
3) From the substrate of step 1: Octanoyl-[acp] => [Glycine cleavage system H]-N6-octanoyl-L-lysine. Octanoyl-[acp] + Glycine cleavage system H <=> [Glycine cleavage system H]-N6-octanoyl-L-lysine + Acyl-carrier protein (R12428, EC 2.3.1.181). Catalysed by lipoyl(octanoyl) transferase: lipB.
4) [Glycine cleavage system H]-N6-octanoyl-L-lysine => Dihydrolipoylprotein. [Glycine cleavage system H]-N6-octanoyl-L-lysine + [Fe-S] cluster scaffold protein carrying a [4Fe-4S]2+ cluster + 2 S-Adenosyl-L-methionine + 2 Reduced [2Fe-2S] ferredoxin + 8 H+ <=> Dihydrolipoylprotein + [Fe-S] cluster scaffold protein + 2 Hydrogen sulfide + 4 Fe2+ + 2 L-Methionine + 2 5'-Deoxyadenosine + 2 Oxidized [2Fe-2S] ferredoxin (R12424, EC 2.8.1.8). Catalysed by lipoyl synthase: lipA.

Riboflavin biosynthesis, plants and bacteria, GTP => riboflavin/FMN/FAD (module M00125, partly present):
1) GTP => 2,5-Diamino-6-(5-phospho-D-ribosylamino)pyrimidin-4(3H)-one. GTP + 4 H2O <=> Formate + 2,5-Diamino-6-(5-phospho-D-ribosylamino)pyrimidin-4(3H)-one + 2 Orthophosphate (R00425, EC 3.5.4.25). Catalysed by 3,4-dihydroxy 2-butanone 4-phosphate synthase / GTP cyclohydrolase II: I6J59_05755.
2) 2,5-Diamino-6-(5-phospho-D-ribosylamino)pyrimidin-4(3H)-one => 5-Amino-6-(5'-phosphoribosylamino)uracil. 2,5-Diamino-6-(5-phospho-D-ribosylamino)pyrimidin-4(3H)-one + H2O <=> 5-Amino-6-(5'-phosphoribosylamino)uracil + Ammonia (R03459, EC 3.5.4.26). Catalysed by diaminohydroxyphosphoribosylaminopyrimidine deaminase / 5-amino-6-(5-phosphoribosylamino)uracil reductase: ribD (I6J59_05745).
3) 5-Amino-6-(5'-phosphoribosylamino)uracil => 5-Amino-6-(5'-phospho-D-ribitylamino)uracil. 5-Amino-6-(5'-phospho-D-ribitylamino)uracil + NADP+ <=> 5-Amino-6-(5'-phosphoribosylamino)uracil + NADPH + H+ (R03458, EC 1.1.1.193). Catalysed by diaminohydroxyphosphoribosylaminopyrimidine deaminase / 5-amino-6-(5-phosphoribosylamino)uracil reductase: ribD.
4) 5-Amino-6-(5'-phospho-D-ribitylamino)uracil => 5-Amino-6-(1-D-ribitylamino)uracil. Reaction R07280. No gene is listed for this step.
5) New starting compound: D-Ribulose 5-phosphate => L-3,4-Dihydroxybutan-2-one 4-phosphate. D-Ribulose 5-phosphate <=> L-3,4-Dihydroxybutan-2-one 4-phosphate + Formate (R07281, EC 4.1.99.12). Catalysed by 3,4-dihydroxy 2-butanone 4-phosphate synthase / GTP cyclohydrolase II: I6J59_05755.
6) 5-Amino-6-(1-D-ribitylamino)uracil + L-3,4-Dihydroxybutan-2-one 4-phosphate => 6,7-Dimethyl-8-(D-ribityl)lumazine. 5-Amino-6-(1-D-ribitylamino)uracil + L-3,4-Dihydroxybutan-2-one 4-phosphate <=> 6,7-Dimethyl-8-(D-ribityl)lumazine + 2 H2O + Orthophosphate (R04457, EC 2.5.1.78). Catalysed by 6,7-dimethyl-8-ribityllumazine synthase: I6J59_05760.
7) 6,7-Dimethyl-8-(D-ribityl)lumazine => Riboflavin. 2 6,7-Dimethyl-8-(D-ribityl)lumazine <=> Riboflavin + 5-Amino-6-(1-D-ribitylamino)uracil (R00066, EC 2.5.1.9). Catalysed by riboflavin synthase: I6J59_05750.
8) Riboflavin => FMN. ATP + Riboflavin <=> ADP + FMN (R00549, EC 2.7.1.26). Catalysed by riboflavin kinase / FMN adenylyltransferase: I6J59_01005.
9) FMN => FAD. ATP + FMN <=> Diphosphate + FAD (R00161, EC 2.7.7.2). Catalysed by riboflavin kinase / FMN adenylyltransferase: I6J59_01005.

Pimeloyl-ACP biosynthesis, BioC-BioH pathway, malonyl-ACP => pimeloyl-ACP (module M00572, partly present):
1) Malonyl-[acyl-carrier protein] => Malonyl-[acp] methyl ester. S-Adenosyl-L-methionine + Malonyl-[acyl-carrier protein] <=> S-Adenosyl-L-homocysteine + Malonyl-[acp] methyl ester (R09543, EC 2.1.1.197). Catalysed by malonyl-CoA O-methyltransferase: bioC (I6J59_12680).
2) Malonyl-[acp] methyl ester => 3-Ketoglutaryl-[acp] methyl ester. Malonyl-[acp] methyl ester + Malonyl-[acyl-carrier protein] <=> 3-Ketoglutaryl-[acp] methyl ester + CO2 + Acyl-carrier protein (R10115, EC 2.3.1.179). Catalysed by 3-oxoacyl-[acyl-carrier-protein] synthase II: fabF (I6J59_03635).
3) 3-Ketoglutaryl-[acp] methyl ester => 3-Hydroxyglutaryl-[acp] methyl ester. 3-Ketoglutaryl-[acp] methyl ester + NADPH + H+ <=> 3-Hydroxyglutaryl-[acp] methyl ester + NADP+ (R10116, EC 1.1.1.100). Catalysed by 3-oxoacyl-[acyl-carrier protein] reductase: fabG (I6J59_12585).
4) 3-Hydroxyglutaryl-[acp] methyl ester => Enoylglutaryl-[acp] methyl ester. Reaction R10117. No gene is listed for this step.
5) Enoylglutaryl-[acp] methyl ester => Glutaryl-[acp] methyl ester. Enoylglutaryl-[acp] methyl ester + NADPH + H+ <=> Glutaryl-[acp] methyl ester + NADP+ (R10118, EC 1.3.1.10). Catalysed by enoyl-[acyl-carrier protein] reductase I: I6J59_11735.
6) Glutaryl-[acp] methyl ester => 3-Ketopimeloyl-[acp] methyl ester. Glutaryl-[acp] methyl ester + Malonyl-[acyl-carrier protein] <=> 3-Ketopimeloyl-[acp] methyl ester + CO2 + Acyl-carrier protein (R10119, EC 2.3.1.179). Catalysed by 3-oxoacyl-[acyl-carrier-protein] synthase II: fabF.
7) 3-Ketopimeloyl-[acp] methyl ester => 3-Hydroxypimeloyl-[acp] methyl ester. 3-Ketopimeloyl-[acp] methyl ester + NADPH + H+ <=> 3-Hydroxypimeloyl-[acp] methyl ester + NADP+ (R10120, EC 1.1.1.100). Catalysed by 3-oxoacyl-[acyl-carrier protein] reductase: fabG.
8) 3-Hydroxypimeloyl-[acp] methyl ester => Enoylpimeloyl-[acp] methyl ester. Reaction R10121. No gene is listed for this step.
9) Enoylpimeloyl-[acp] methyl ester => Pimeloyl-[acyl-carrier protein] methyl ester. Enoylpimeloyl-[acp] methyl ester + NADPH + H+ <=> Pimeloyl-[acyl-carrier protein] methyl ester + NADP+ (R10122, EC 1.3.1.10). Catalysed by enoyl-[acyl-carrier protein] reductase I: I6J59_11735.
10) Pimeloyl-[acyl-carrier protein] methyl ester => Pimeloyl-[acyl-carrier protein]. Pimeloyl-[acyl-carrier protein] methyl ester + H2O <=> Pimeloyl-[acyl-carrier protein] + Methanol (R09725, EC 3.1.1.85). Catalysed by pimeloyl-[acyl-carrier protein] methyl ester esterase: I6J59_12685.

Menaquinone biosynthesis, chorismate (+ polyprenyl-PP) => menaquinol (module M00116, partly present):
1) Chorismate <=> Isochorismate. Reaction R01717. No gene is listed for this step.
2) Isochorismate => 2-Succinyl-5-enolpyruvyl-6-hydroxy-3-cyclohexene-1-carboxylate. Isochorismate + 2-Oxoglutarate <=> 2-Succinyl-5-enolpyruvyl-6-hydroxy-3-cyclohexene-1-carboxylate + CO2 (R08165, EC 2.2.1.9). Catalysed by 2-succinyl-5-enolpyruvyl-6-hydroxy-3-cyclohexene-1-carboxylate synthase: menD (I6J59_03520).
3) 2-Succinyl-5-enolpyruvyl-6-hydroxy-3-cyclohexene-1-carboxylate => (1R,6R)-6-Hydroxy-2-succinylcyclohexa-2,4-diene-1-carboxylate. Reaction R08166. No gene is listed for this step.
4) (1R,6R)-6-Hydroxy-2-succinylcyclohexa-2,4-diene-1-carboxylate => 2-Succinylbenzoate. 2-Succinylbenzoate + H2O <=> (1R,6R)-6-Hydroxy-2-succinylcyclohexa-2,4-diene-1-carboxylate (R04031, EC 4.2.1.113). Catalysed by o-succinylbenzoate synthase: I6J59_03455.
5) 2-Succinylbenzoate => 2-Succinylbenzoyl-CoA. ATP + 2-Succinylbenzoate + CoA <=> AMP + Diphosphate + 2-Succinylbenzoyl-CoA (R04030, EC 6.2.1.26). Catalysed by o-succinylbenzoate---CoA ligase: I6J59_03450.
6) 2-Succinylbenzoyl-CoA => 1,4-Dihydroxy-2-naphthoyl-CoA. 2-Succinylbenzoyl-CoA <=> 1,4-Dihydroxy-2-naphthoyl-CoA + H2O (R07263, EC 4.1.3.36). Catalysed by naphthoate synthase: menB (I6J59_03500).
7) 1,4-Dihydroxy-2-naphthoyl-CoA => 1,4-Dihydroxy-2-naphthoate. 1,4-Dihydroxy-2-naphthoyl-CoA + H2O <=> 1,4-Dihydroxy-2-naphthoate + CoA (R07262, EC 3.1.2.28). Catalysed by 1,4-dihydroxy-2-naphthoyl-CoA hydrolase: I6J59_10530.
8) 1,4-Dihydroxy-2-naphthoate + all-trans-Polyprenyl diphosphate => Demethylmenaquinol. all-trans-Polyprenyl diphosphate + 1,4-Dihydroxy-2-naphthoate <=> Demethylmenaquinol + Diphosphate + CO2 (R10757, EC 2.5.1.74). Catalysed by 1,4-dihydroxy-2-naphthoate polyprenyltransferase: menA (I6J59_15440).
9) Demethylmenaquinol => Menaquinol. Demethylmenaquinol + S-Adenosyl-L-methionine <=> Menaquinol + S-Adenosyl-L-homocysteine (R09736, EC 2.1.1.163). Catalysed by demethylmenaquinone methyltransferase / 2-methoxy-6-polyprenyl-1,4-benzoquinol methylase: ubiE (I6J59_08855).

Thiamine biosynthesis, prokaryotes, AIR (+ DXP/tyrosine) => TMP/TPP (module M00127, partly present):
1) Sulfur-carrier protein => Adenylyl-[sulfur-carrier protein]. Reaction R07459. No gene is listed for this step.
2) Adenylyl-[sulfur-carrier protein] => Thiocarboxy-[sulfur-carrier protein]. Reaction R07461. No gene is listed for this step.
3) New starting compound: L-Tyrosine => Iminoglycine. L-Tyrosine + S-Adenosyl-L-methionine + Reduced acceptor <=> Iminoglycine + 4-Cresol + 5'-Deoxyadenosine + L-Methionine + Acceptor (R10246, EC 4.1.99.19). Catalysed by 2-iminoacetate synthase: hydG (I6J59_07535), thiH (I6J59_13455).
4) 1-Deoxy-D-xylulose 5-phosphate + Iminoglycine + Thiocarboxy-[sulfur-carrier protein] => 2-[(2R,5Z)-2-Carboxy-4-methylthiazol-5(2H)-ylidene]ethyl phosphate. 1-Deoxy-D-xylulose 5-phosphate + Iminoglycine + Thiocarboxy-[sulfur-carrier protein] <=> 2-[(2R,5Z)-2-Carboxy-4-methylthiazol-5(2H)-ylidene]ethyl phosphate + Sulfur-carrier protein + 2 H2O (R10247, EC 2.8.1.10). Catalysed by thiazole synthase: I6J59_13450.
5) 2-[(2R,5Z)-2-Carboxy-4-methylthiazol-5(2H)-ylidene]ethyl phosphate => 2-(2-Carboxy-4-methylthiazol-5-yl)ethyl phosphate. Reaction R09977. No gene is listed for this step.
6) New starting compound: Aminoimidazole ribotide => 4-Amino-2-methyl-5-(phosphooxymethyl)pyrimidine. Aminoimidazole ribotide + S-Adenosyl-L-methionine <=> 4-Amino-2-methyl-5-(phosphooxymethyl)pyrimidine + 5'-Deoxyadenosine + L-Methionine + Formate + CO (R03472, EC 4.1.99.17). Catalysed by phosphomethylpyrimidine synthase: thiC (I6J59_13440).
7) 4-Amino-2-methyl-5-(phosphooxymethyl)pyrimidine => 4-Amino-5-hydroxymethyl-2-methylpyrimidine diphosphate. ATP + 4-Amino-2-methyl-5-(phosphooxymethyl)pyrimidine <=> ADP + 4-Amino-5-hydroxymethyl-2-methylpyrimidine diphosphate (R04509, EC 2.7.4.7). Catalysed by hydroxymethylpyrimidine/phosphomethylpyrimidine kinase: thiD (I6J59_12115); hydroxymethylpyrimidine kinase / phosphomethylpyrimidine kinase / thiamine-phosphate diphosphorylase: I6J59_13445.
8) 4-Amino-5-hydroxymethyl-2-methylpyrimidine diphosphate + 2-(2-Carboxy-4-methylthiazol-5-yl)ethyl phosphate => Thiamin monophosphate. 4-Amino-5-hydroxymethyl-2-methylpyrimidine diphosphate + 2-(2-Carboxy-4-methylthiazol-5-yl)ethyl phosphate <=> Thiamin monophosphate + Diphosphate + CO2 (R10712, EC 2.5.1.3). Catalysed by thiamine-phosphate pyrophosphorylase: thiE (I6J59_11805); hydroxymethylpyrimidine kinase / phosphomethylpyrimidine kinase / thiamine-phosphate diphosphorylase: I6J59_13445.
9) Thiamin monophosphate => Thiamin diphosphate. ATP + Thiamin monophosphate <=> ADP + Thiamin diphosphate (R00617, EC 2.7.4.16). Catalysed by thiamine-monophosphate kinase: thiL (I6J59_17480).

Pantothenate biosynthesis, valine/L-aspartate => pantothenate (module M00119, partly present):
1) L-Valine <=> 3-Methyl-2-oxobutanoic acid. L-Valine + 2-Oxoglutarate <=> 3-Methyl-2-oxobutanoic acid + L-Glutamate (R01214, EC 2.6.1.42). Catalysed by branched-chain amino acid aminotransferase: I6J59_12190.
2) 3-Methyl-2-oxobutanoic acid => 2-Dehydropantoate. 5,10-Methylenetetrahydrofolate + 3-Methyl-2-oxobutanoic acid + H2O <=> Tetrahydrofolate + 2-Dehydropantoate (R01226, EC 2.1.2.11). Catalysed by 3-methyl-2-oxobutanoate hydroxymethyltransferase: panB (I6J59_14695).
3) 2-Dehydropantoate => (R)-Pantoate. Reaction R02472. No gene is listed for this step.
4) New starting compound: L-Aspartate => beta-Alanine. L-Aspartate <=> beta-Alanine + CO2 (R00489, EC 4.1.1.11). Catalysed by aspartate 1-decarboxylase: I6J59_03060.
5) (R)-Pantoate + beta-Alanine => Pantothenate. ATP + (R)-Pantoate + beta-Alanine <=> AMP + Diphosphate + Pantothenate (R02473, EC 6.3.2.1). Catalysed by pantoate--beta-alanine ligase: I6J59_03065.

Adenine ribonucleotide biosynthesis, IMP => ADP,ATP (module M00049, partly present):
1) IMP => N6-(1,2-Dicarboxyethyl)-AMP. GTP + IMP + L-Aspartate <=> GDP + Orthophosphate + N6-(1,2-Dicarboxyethyl)-AMP (R01135, EC 6.3.4.4). Catalysed by adenylosuccinate synthase: I6J59_17065.
2) N6-(1,2-Dicarboxyethyl)-AMP => AMP. N6-(1,2-Dicarboxyethyl)-AMP <=> Fumarate + AMP (R01083, EC 4.3.2.2). Catalysed by adenylosuccinate lyase: purB (I6J59_13355).
3) AMP => ADP. ATP + AMP <=> 2 ADP (R00127, EC 2.7.4.3). Catalysed by adenylate kinase: I6J59_11585.
4) ADP => ATP. Reaction R00331. No gene is listed for this step.

Pyrimidine ribonucleotide biosynthesis, UMP => UDP/UTP,CDP/CTP (module M00052, partly present):
1) UMP <=> UDP. ATP + UMP <=> ADP + UDP (R00158, EC 2.7.4.22). Catalysed by uridylate kinase: I6J59_02805.
2) UDP <=> UTP. Reaction R00156. No gene is listed for this step.
3) UTP => CTP. ATP + UTP + Ammonia <=> ADP + Orthophosphate + CTP (R00571, EC 6.3.4.2). Catalysed by CTP synthase: I6J59_05795. Alternatively: ATP + UTP + L-Glutamine + H2O <=> ADP + Orthophosphate + CTP + L-Glutamate (R00573, EC 6.3.4.2). Catalysed by CTP synthase: I6J59_05795.
4) CTP <=> CDP. Reaction R00570. No gene is listed for this step.

Further reactions:
- Sirohydrochlorin => Cobalt-sirohydrochlorin. Sirohydrochlorin + Cobalt ion <=> Cobalt-sirohydrochlorin + 2 H+ (R05807, EC 4.99.1.3). Catalysed by sirohydrochlorin cobaltochelatase: I6J59_04935.
- Cobalt-sirohydrochlorin => Cobalt-factor III. Cobalt-sirohydrochlorin + S-Adenosyl-L-methionine <=> Cobalt-factor III + S-Adenosyl-L-homocysteine (R05808, EC 2.1.1.151). Catalysed by precorrin-2/cobalt-factor-2 C20-methyltransferase: cobI (I6J59_04880).
- Cobalt-precorrin 5B => Cobalt-precorrin 6. Cobalt-precorrin 5B + S-Adenosyl-L-methionine <=> Cobalt-precorrin 6 + S-Adenosyl-L-homocysteine (R07773, EC 2.1.1.195). Catalysed by cobalt-precorrin-5B (C1)-methyltransferase: I6J59_04910.
- Cobalt-dihydro-precorrin 6 => Cobalt-precorrin 7. Cobalt-dihydro-precorrin 6 + S-Adenosyl-L-methionine <=> Cobalt-precorrin 7 + S-Adenosyl-L-homocysteine + CO2 (R07774, EC 2.1.1.196). Catalysed by precorrin-6B C5,15-methyltransferase / cobalt-precorrin-6B C5,C15-methyltransferase: I6J59_04920.
- Cobalt-precorrin 7 => Cobalt-precorrin 8. Cobalt-precorrin 7 + S-Adenosyl-L-methionine <=> Cobalt-precorrin 8 + S-Adenosyl-L-homocysteine (R07775, EC 2.1.1.289). Catalysed by precorrin-6B C5,15-methyltransferase / cobalt-precorrin-6B C5,C15-methyltransferase: I6J59_04920.
- Cobyrinate => Cob(II)yrinate a,c diamide. Cobyrinate + 2 L-Glutamine + 2 ATP + 2 H2O <=> Cob(II)yrinate a,c diamide + 2 L-Glutamate + 2 ADP + 2 Orthophosphate (R05815, EC 6.3.5.11). Catalysed by cobyrinic acid a,c-diamide synthase: I6J59_04975.
- Precorrin 2 => Precorrin 3A. S-Adenosyl-L-methionine + Precorrin 2 <=> S-Adenosyl-L-homocysteine + Precorrin 3A + H+ (R03948, EC 2.1.1.130). Catalysed by precorrin-2/cobalt-factor-2 C20-methyltransferase: cobI.
- Precorrin 6Y => Precorrin 8X. 2 S-Adenosyl-L-methionine + Precorrin 6Y <=> 2 S-Adenosyl-L-homocysteine + Precorrin 8X + CO2 (R05149, EC 2.1.1.132). Catalysed by precorrin-6B C5,15-methyltransferase / cobalt-precorrin-6B C5,C15-methyltransferase: I6J59_04920.
- Hydrogenobyrinate => Hydrogenobyrinate a,c diamide. Hydrogenobyrinate + 2 L-Glutamine + 2 ATP + 2 H2O <=> Hydrogenobyrinate a,c diamide + 2 Orthophosphate + 2 L-Glutamate + 2 ADP (R05224, EC 6.3.5.9). Catalysed by cobyrinic acid a,c-diamide synthase: I6J59_04975.
- Hydrogenobyrinate a,c diamide => Cob(II)yrinate a,c diamide. Hydrogenobyrinate a,c diamide + Cobalt ion + ATP + H2O <=> Cob(II)yrinate a,c diamide + Orthophosphate + ADP + H+ (R05227, EC 6.6.1.2). Catalysed by cobaltochelatase CobN: I6J59_02455.
- L-Glutamate => L-Glutamyl-tRNA(Glu). tRNA(Glu) + L-Glutamate + ATP <=> L-Glutamyl-tRNA(Glu) + Diphosphate + AMP (R05578, EC 6.1.1.17). Catalysed by glutamyl-tRNA synthetase: I6J59_02850.
- Hydroxymethylbilane => Uroporphyrinogen III. Hydroxymethylbilane <=> Uroporphyrinogen III + H2O (R03165, EC 4.2.1.75). Catalysed by uroporphyrinogen-III synthase: I6J59_02980.
- 2-Methoxy-6-all-trans-polyprenyl-1,4-benzoquinol => 5-Methoxy-2-methyl-3-(all-trans-polyprenyl)benzene-1,4-diol. S-Adenosyl-L-methionine + 2-Methoxy-6-all-trans-polyprenyl-1,4-benzoquinol <=> S-Adenosyl-L-homocysteine + 5-Methoxy-2-methyl-3-(all-trans-polyprenyl)benzene-1,4-diol (R09737, EC 2.1.1.201). Catalysed by demethylmenaquinone methyltransferase / 2-methoxy-6-polyprenyl-1,4-benzoquinol methylase: ubiE.
- D-Fructose 6-phosphate => D-Mannose 6-phosphate. D-Mannose 6-phosphate <=> D-Fructose 6-phosphate (R00772, EC 5.3.1.8). Catalysed by mannose-6-phosphate isomerase: I6J59_18265.
- UDP-glucose => UDP-glucuronate. UDP-glucose + H2O + 2 NAD+ <=> UDP-glucuronate + 2 NADH + 2 H+ (R00286, EC 1.1.1.22). Catalysed by UDPglucose 6-dehydrogenase: I6J59_05455, I6J59_08255.
- D-Glucuronate => L-Gulonate. L-Gulonate + NADP+ <=> D-Glucuronate + NADPH + H+ (R01481, EC 1.1.1.2). Catalysed by alcohol dehydrogenase (NADP+): I6J59_02155.
- 2-Oxo-3-hydroxy-4-phosphobutanoate <=> O-Phospho-4-hydroxy-L-threonine. O-Phospho-4-hydroxy-L-threonine + 2-Oxoglutarate <=> 2-Oxo-3-hydroxy-4-phosphobutanoate + L-Glutamate (R05085, EC 2.6.1.52). Catalysed by phosphoserine aminotransferase: serC (I6J59_17910).
- Thiamin monophosphate => Thiamine. Thiamin monophosphate + H2O <=> Thiamine + Orthophosphate (R02135, EC 3.1.3.1). Catalysed by alkaline phosphatase: I6J59_19130.
- 3-Aminopropanal => beta-Alanine. 3-Aminopropanal + NAD+ + H2O <=> beta-Alanine + NADH + H+ (R00904, EC 1.2.1.3). Catalysed by aldehyde dehydrogenase (NAD+): I6J59_14490.
- 8-Amino-7-(carboxyamino)nonanoate => Dethiobiotin. 8-Amino-7-(carboxyamino)nonanoate + ATP <=> Dethiobiotin + ADP + Orthophosphate (R12934, EC 6.3.3.3). Catalysed by dethiobiotin synthetase: bioD.
- D-Ribose 5-phosphate + D-Glyceraldehyde 3-phosphate + L-Glutamine => Pyridoxal phosphate. D-Ribose 5-phosphate + D-Glyceraldehyde 3-phosphate + L-Glutamine <=> Pyridoxal phosphate + L-Glutamate + 3 H2O + Orthophosphate (R10089, EC 4.3.3.6). Catalysed by pyridoxal 5'-phosphate synthase pdxS subunit: pdxS (I6J59_08535); pyridoxal 5'-phosphate synthase pdxT subunit: pdxT (I6J59_08540).
- Chorismate => 4-Amino-4-deoxychorismate. Chorismate + L-Glutamine <=> 4-Amino-4-deoxychorismate + L-Glutamate (R01716, EC 2.6.1.85). Catalysed by para-aminobenzoate synthetase component I: I6J59_14055.
- 4-Amino-4-deoxychorismate => 4-Aminobenzoate. 4-Amino-4-deoxychorismate <=> 4-Aminobenzoate + Pyruvate (R05553, EC 4.1.3.38). Catalysed by 4-amino-4-deoxychorismate lyase: I6J59_14050.
- GTP => 7,8-Dihydroneopterin 3'-triphosphate. GTP + H2O <=> 7,8-Dihydroneopterin 3'-triphosphate + Formate (R00424, EC 3.5.4.16). Catalysed by GTP cyclohydrolase IA: folE.
- 7,8-Dihydroneopterin 3'-triphosphate => 6-Pyruvoyltetrahydropterin. 7,8-Dihydroneopterin 3'-triphosphate <=> 6-Pyruvoyltetrahydropterin + Triphosphate (R04286, EC 4.2.3.12). Catalysed by 6-pyruvoyltetrahydropterin/6-carboxytetrahydropterin synthase: I6J59_12900.
- 4-Methyl-5-(2-phosphooxyethyl)thiazole + 4-Amino-5-hydroxymethyl-2-methylpyrimidine diphosphate => Thiamin monophosphate. 4-Amino-5-hydroxymethyl-2-methylpyrimidine diphosphate + 4-Methyl-5-(2-phosphooxyethyl)thiazole <=> Diphosphate + Thiamin monophosphate (R03223, EC 2.5.1.3). Catalysed by thiamine-phosphate pyrophosphorylase: thiE; hydroxymethylpyrimidine kinase / phosphomethylpyrimidine kinase / thiamine-phosphate diphosphorylase: I6J59_13445.
- NAD+ => NADP+. ATP + NAD+ <=> ADP + NADP+ (R00104, EC 2.7.1.23). Catalysed by NAD+ kinase: I6J59_17100.
- Dihydrofolate <=> Folate. Dihydrofolate + NAD+ <=> Folate + NADH + H+ (R02235, EC 1.5.1.3). Catalysed by dihydrofolate reductase: I6J59_07095.
- Folate => Tetrahydrofolate. Tetrahydrofolate + 2 NAD+ <=> Folate + 2 NADH + 2 H+ (R00937, EC 1.5.1.3). Catalysed by dihydrofolate reductase: I6J59_07095.
- Tetrahydrofolate <=> THF-L-glutamate. ATP + Tetrahydrofolate + L-Glutamate <=> ADP + Orthophosphate + THF-L-glutamate (R00942, EC 6.3.2.17). Catalysed by dihydrofolate synthase / folylpolyglutamate synthase: I6J59_10760.
- Folate => Tetrahydrofolate. Tetrahydrofolate + 2 NADP+ <=> Folate + 2 NADPH + 2 H+ (R00940, EC 1.5.1.3). Catalysed by dihydrofolate reductase: I6J59_07095.
- Dihydrofolate <=> Folate. Dihydrofolate + NADP+ <=> Folate + NADPH + H+ (R02236, EC 1.5.1.3). Catalysed by dihydrofolate reductase: I6J59_07095.
- UDP-glucuronate <=> UDP-D-galacturonate (R01385, EC 5.1.3.6). Catalysed by UDP-glucuronate 4-epimerase: I6J59_05460, I6J59_08605.
- 4-Amino-5-hydroxymethyl-2-methylpyrimidine => 4-Amino-2-methyl-5-(phosphooxymethyl)pyrimidine. ATP + 4-Amino-5-hydroxymethyl-2-methylpyrimidine <=> ADP + 4-Amino-2-methyl-5-(phosphooxymethyl)pyrimidine (R03471, EC 2.7.1.49). Catalysed by hydroxymethylpyrimidine/phosphomethylpyrimidine kinase: thiD; hydroxymethylpyrimidine kinase / phosphomethylpyrimidine kinase / thiamine-phosphate diphosphorylase: I6J59_13445.
- 5-(2-Hydroxyethyl)-4-methylthiazole => 4-Methyl-5-(2-phosphooxyethyl)thiazole. ATP + 5-(2-Hydroxyethyl)-4-methylthiazole <=> ADP + 4-Methyl-5-(2-phosphooxyethyl)thiazole (R04448, EC 2.7.1.50). Catalysed by hydroxyethylthiazole kinase: thiM (I6J59_11800).
- Enzyme N6-(dihydrolipoyl)lysine <=> Enzyme N6-(lipoyl)lysine. Enzyme N6-(dihydrolipoyl)lysine + NAD+ <=> Enzyme N6-(lipoyl)lysine + NADH + H+ (R07618, EC 1.8.1.4). Catalysed by dihydrolipoyl dehydrogenase: lpdA (I6J59_18310).
- Pyridoxal <=> Pyridoxal phosphate. ATP + Pyridoxal <=> ADP + Pyridoxal phosphate (R00174, EC 2.7.1.35). Catalysed by pyridoxine kinase: I6J59_18340.
- L-Methionine => S-Adenosyl-L-methionine. Orthophosphate + Diphosphate + S-Adenosyl-L-methionine <=> ATP + L-Methionine + H2O (R00177, EC 2.5.1.6). Catalysed by S-adenosylmethionine synthetase: I6J59_18645.
- Nicotinate => Nicotinate D-ribonucleotide. Nicotinate D-ribonucleotide + Diphosphate + ADP + Orthophosphate <=> Nicotinate + 5-Phospho-alpha-D-ribose 1-diphosphate + ATP + H2O + H+ (R01724, EC 6.3.4.21). Catalysed by nicotinate phosphoribosyltransferase: pncB (I6J59_14750).
- Cob(I)alamin => Cobamide coenzyme. ATP + Cob(I)alamin <=> Triphosphate + Cobamide coenzyme (R01492, EC 2.5.1.17). Catalysed by cob(I)alamin adenosyltransferase: I6J59_05000, I6J59_06460.
- Pyridoxine <=> Pyridoxine phosphate. ATP + Pyridoxine <=> ADP + Pyridoxine phosphate (R01909, EC 2.7.1.35). Catalysed by pyridoxine kinase: I6J59_18340.
- 7,8-Dihydrobiopterin => Tetrahydrobiopterin. Tetrahydrobiopterin + NADP+ <=> 7,8-Dihydrobiopterin + NADPH + H+ (R11765, EC 1.5.1.3). Catalysed by dihydrofolate reductase: I6J59_07095.
- THF-polyglutamate <=> THF-polyglutamate. ATP + THF-polyglutamate(n) + L-Glutamate <=> ADP + Orthophosphate + THF-polyglutamate(n+1) (R04241, EC 6.3.2.17). Catalysed by dihydrofolate synthase / folylpolyglutamate synthase: I6J59_10760.

Modules complete in this genome:
- Tetrahydrofolate biosynthesis, GTP => THF (M00126)
- De novo pyrimidine biosynthesis, glutamine (+ PRPP) => UMP (M00051)
- C1-unit interconversion, prokaryotes (M00140)
- NAD biosynthesis, aspartate => quinolinate => NAD (M00115)
- Coenzyme A biosynthesis, pantothenate => CoA (M00120)
- Cobalamin biosynthesis, cobyrinate a,c-diamide => cobalamin (M00122)
- Biotin biosynthesis, pimeloyl-ACP/CoA => biotin (M00123)
- Lipoic acid biosynthesis, plants and bacteria, octanoyl-ACP => dihydrolipoyl-E2/H (M00881)
- Pyridoxal phosphate biosynthesis, R5P + glyceraldehyde-3P + glutamine => pyridoxal-P (M00916)
